Citric acid cycle in Enterococcus sp GMD4E
Subsystem of AGORA2 Enterococcus sp GMD4E, a genome-scale metabolic model of Enterococcus sp GMD4E, version 2.01. It holds 7 reactions and 5 genes.

1. Citrate Lyase, EC 4.1.3.6
   Citrate → Acetate + Oxaloacetate  (cytosol)
   Genes: GMD4E_RS17265 or GMD4E_RS17270 or GMD4E_RS17260

2. malic enzyme (NAD), EC 1.1.1.38
   L-malate + NAD+ → CO2 + NADH + Pyruvate  (cytosol)
   Genes: GMD4E_RS16240

3. fumarate reductase, EC 1.3.99.1
   Fumarate + Menaquinol 8 → Menaquinone 8 + Succinate  (cytosol)
   Genes: unknown gene and GMD4E_RS22730 and unknown genes

4. succinate dehydrogenase, EC 1.3.5.2
   FAD + Succinate ⇌ FADH2 + Fumarate  (cytosol)
   Genes: GMD4E_RS22730

5. fumarate reductase, EC 1.3.99.1
   2-Demethylmenaquinol 8 + Fumarate → 2-Demethylmenaquinone 8 + Succinate  (cytosol)
   Genes: unknown genes and GMD4E_RS22730 and unknown genes

6. succinate dehydrogenase (irreversible), EC 1.3.5.2
   Ubiquinone-8 + Succinate → Fumarate + Ubiquinol-8  (cytosol)
   Genes: unknown genes and GMD4E_RS22730

7. fumarate reductase, EC 1.3.99.1
   Fumarate + Ubiquinol-8 → Ubiquinone-8 + Succinate  (cytosol)